Butanoate metabolism in an organism or community that the file does not name
Subsystem of Model Exported from COBRA Toolbox (emilpaulitz/PCM), a genome-scale metabolic model of an organism or community that the file does not name. It holds 9 reactions and 32 genes.

reaction | equation | compartment | EC | gene rule | PMID
R00226: pyruvate:pyruvate acetaldehydetransferase (decarboxylating); | 2 Pyruvate + H+, proton => CO2, carbon dioxide + 2-Acetolactate | chloroplast | 2.2.1.6 | LOC11421182 or LOC11425585 or lcl_NC_053044.1_prot_XP_003602806.1_4703 | -
R03544: rxn02527 | Nicotinamide adenine dinucleotide - reduced + H+, proton + Butanal => Nicotinamide adenine dinucleotide + 1-Butanol | chloroplast | 1.1.1.- | lcl_NC_053043.1_prot_XP_003597590.1_4519 or lcl_NC_053043.1_prot_XP_013465511.1_4615 or lcl_NC_053044.1_prot_XP_013462050.1_5514 or lcl_NC_053045.1_prot_XP_003607572.1_3364 or lcl_NC_053049.1_prot_XP_003627038.2_511 or lcl_NC_053049.1_prot_XP_013445197.1_1866 | -
R03545: rxn02528 | Nicotinamide adenine dinucleotide phosphate - reduced + H+, proton + Butanal => Nicotinamide adenine dinucleotide phosphate + 1-Butanol | chloroplast | 1.1.1.- | lcl_NC_053043.1_prot_XP_003597590.1_4519 or lcl_NC_053043.1_prot_XP_013465511.1_4615 or lcl_NC_053044.1_prot_XP_013462050.1_5514 or lcl_NC_053045.1_prot_XP_003607572.1_3364 or lcl_NC_053049.1_prot_XP_003627038.2_511 or lcl_NC_053049.1_prot_XP_013445197.1_1866 | -
R00238: acetyl-CoA:acetyl-CoA C-acetyltransferase | 2 [FA0705] CoA 2:0 [Acetyl coenzyme A] + 4 H+, proton <=> Coenzyme A + Acetoacetyl-CoA | chloroplast | 2.3.1.16, 2.3.1.9 | lcl_NC_053044.1_prot_XP_039687629.1_91 or lcl_NC_053045.1_prot_XP_013458662.2_6751 or lcl_NC_053046.1_prot_XP_003618039.1_4696 or lcl_NC_053046.1_prot_XP_024639132.1_4695 | -
R01978: acetyl-CoA:acetoacetyl-CoA C-acetyltransferase (thioester-hydrolysing, carboxymethyl-forming) | H2O, water + [FA0705] CoA 2:0 [Acetyl coenzyme A] + Acetoacetyl-CoA => Coenzyme A + (S)-3-Hydroxy-3-methylglutaryl-CoA | chloroplast | 2.3.3.10 | Potri.003G120300 or Potri.001G111700 or Potri.003G120400 | -
R01360: (S)-3-hydroxy-3-methylglutaryl-CoA acetoacetate-lyase (acetyl-CoA-forming) | (S)-3-Hydroxy-3-methylglutaryl-CoA => [FA0705] CoA 2:0 [Acetyl coenzyme A] + 4 H+, proton + Acetoacetate | chloroplast | 4.1.3.4 | Potri.001G274100 or Potri.009G068600 or Potri.006G036800 or Potri.016G035100 | -
R01648: 4-aminobutanoate:2-oxoglutarate aminotransferase | alpha-Ketoglutarate, 2-Oxoglutarate + H+, proton + 4-Aminobutanoate <=> Glutamate + Succinate semialdehyde | chloroplast | 2.6.1.19 | Potri.016G018500 or Potri.006G020900 | -
R00261: L-glutamate 1-carboxy-lyase (4-aminobutanoate-forming) | Glutamate + H+, proton => CO2, carbon dioxide + 4-Aminobutanoate | chloroplast | 4.1.1.15 | Potri.T059300 or Potri.010G100500 or Potri.T059200 or Potri.008G141100 or Potri.004G075300 or Potri.004G075200 or Potri.012G039000 | -
R00713: succinate-semialdehyde:NAD+ oxidoreductase | H2O, water + Nicotinamide adenine dinucleotide + Succinate semialdehyde => Nicotinamide adenine dinucleotide - reduced + H+, proton + Succinate | chloroplast | 1.2.1.16, 1.2.1.24 | Potri.016G102000 or Potri.010G174000 or Potri.008G081900 | -

Genes: LOC11421182, LOC11425585, lcl_NC_053044.1_prot_XP_003602806.1_4703, lcl_NC_053043.1_prot_XP_003597590.1_4519, lcl_NC_053043.1_prot_XP_013465511.1_4615, lcl_NC_053044.1_prot_XP_013462050.1_5514, lcl_NC_053045.1_prot_XP_003607572.1_3364, lcl_NC_053049.1_prot_XP_003627038.2_511, lcl_NC_053049.1_prot_XP_013445197.1_1866, lcl_NC_053044.1_prot_XP_039687629.1_91, lcl_NC_053045.1_prot_XP_013458662.2_6751, lcl_NC_053046.1_prot_XP_003618039.1_4696, lcl_NC_053046.1_prot_XP_024639132.1_4695, Potri.016G102000, Potri.010G174000, Potri.008G081900, Potri.001G274100, Potri.009G068600, Potri.006G036800, Potri.016G035100, Potri.003G120300, Potri.001G111700, Potri.003G120400, Potri.016G018500, Potri.006G020900, Potri.T059300, Potri.010G100500, Potri.T059200, Potri.008G141100, Potri.004G075300, Potri.004G075200, Potri.012G039000